Cofactor and Prosthetic Group Biosynthesis in Escherichia coli str. K-12 substr. MG1655 (part 2 of 2)
Subsystem of trp_ana (SBRG/MetPath), a genome-scale metabolic model of Escherichia coli str. K-12 substr. MG1655. It holds 219 reactions and 179 genes.

105. Uroporphyrinogen decarboxylase (uroporphyrinogen III) (UPPDC1), EC 4.1.1.37
   4 H+ + Uroporphyrinogen III => 4 CO2 + Coproporphyrinogen III  (cytosol)
   Genes: hemE [b3997]

106. Coproporphyrinogen oxidase (O2 required) (CPPPGO), EC 1.3.3.3
   Coproporphyrinogen III + 2 H+ + O2 => 2 CO2 + 2 H2O + Protoporphyrinogen IX  (cytosol)
   Genes: hemF [b2436]

107. Protoporphyrinogen oxidase (aerobic) (PPPGO), EC 1.3.3.4
   1.5 O2 + Protoporphyrinogen IX => 3 H2O + Protoporphyrin  (cytosol)
   Genes: hemG [b3850]

108. Protoporphyrinogen oxidase (anaerobic) (PPPGO3), EC 1.3.3.4
   3 Fumarate + Protoporphyrinogen IX => Protoporphyrin + 3 Succinate  (cytosol)
   Genes: hemG [b3850]

109. Oxygen Independent coproporphyrinogen-III oxidase (CPPPGO2), EC 1.3.98.3, 1.3.99.22
   2 S-Adenosyl-L-methionine + Coproporphyrinogen III => 2 CO2 + 2 5'-Deoxyadenosine + 2 L-Methionine + Protoporphyrinogen IX  (cytosol)
   Genes: hemN [b3867]

110. O-Phospho-4-hydroxy-L-threonine:2-oxoglutarate aminotransferase (OHPBAT), EC 2.6.1.52
   L-Glutamate + 2-Oxo-3-hydroxy-4-phosphobutanoate <=> 2-Oxoglutarate + O-Phospho-4-hydroxy-L-threonine  (cytosol)
   Genes: serC [b0907]

111. 2-succinyl-5-enolpyruvyl-6-hydroxy-3-cyclohexene-1-carboxylate synthase (SEPHCHCS), EC 2.2.1.9
   2-Oxoglutarate + H+ + Isochorismate => 2-succinyl-5-enolpyruvyl-6-hydroxy-3-cyclohexene-1-carboxylate + CO2  (cytosol)
   Genes: menD [b2264]

112. 2-succinyl-6-hydroxy-2,4-cyclohexadiene 1-carboxylate synthase (SHCHCS3), EC 4.2.99.20
   2-succinyl-5-enolpyruvyl-6-hydroxy-3-cyclohexene-1-carboxylate => 2-Succinyl-6-hydroxy-2,4-cyclohexadiene-1-carboxylate + Pyruvate  (cytosol)
   Genes: menH [b2263]

113. O-succinylbenzoate-CoA synthase (SUCBZS), EC 4.2.1.113
   2-Succinyl-6-hydroxy-2,4-cyclohexadiene-1-carboxylate => H2O + O-Succinylbenzoate  (cytosol)
   Genes: menC [b2261]

114. O-succinylbenzoate-CoA ligase (SUCBZL), EC 6.2.1.26
   ATP + CoA + O-Succinylbenzoate => AMP + Diphosphate + O-Succinylbenzoyl-CoA  (cytosol)
   Genes: menE [b2260]

115. 1,4-dihydroxy-2-napthoyl-CoA synthase (DHNCOAS)
   H+ + O-Succinylbenzoyl-CoA => 1,4-dihydroxy-2-napthoyl-CoA + H2O  (cytosol)
   Genes: menB [b2262]

116. 1,4-dihydroxy-2-napthoyl-CoA thioesterase (DHNCOAT)
   1,4-dihydroxy-2-napthoyl-CoA + H2O => CoA + 1,4-Dihydroxy-2-naphthoate + H+  (cytosol)
   Genes: ybgC [b0736]

117. 4-Hydroxy-L-threonine synthase (4HTHRS), EC 4.2.3, 4.2.3.1
   H2O + O-Phospho-4-hydroxy-L-threonine => 4-Hydroxy-L-threonine + Phosphate  (cytosol)
   Genes: thrC [b0004]

118. 4-amino-2-methyl-5-phosphomethylpyrimidine synthetase (AMPMS2)
   5-amino-1-(5-phospho-D-ribosyl)imidazole + H2O + NAD+ => 4-Amino-2-methyl-5-phosphomethylpyrimidine + 2 Formate + 3 H+ + NADH  (cytosol)
   Genes: thiC [b3994]

119. Phosphomethylpyrimidine kinase (PMPK), EC 2.7.4.7
   4-Amino-2-methyl-5-phosphomethylpyrimidine + ATP => 2-Methyl-4-amino-5-hydroxymethylpyrimidine diphosphate + ADP  (cytosol)
   Genes: thiD [b2103]

120. 2-Methyl-4-amino-5-hydroxymethylpyrimidine diphosphatase (2MAHMP)
   2-Methyl-4-amino-5-hydroxymethylpyrimidine diphosphate + H2O => 4-Amino-2-methyl-5-phosphomethylpyrimidine + H+ + Phosphate  (cytosol)
   Genes: cof [b0446] or nudJ [b1134]

121. Aspartate 1-decarboxylase (ASP1DC), EC 4.1.1.11, 4.1.1.15
   L-Aspartate + H+ => Beta-Alanine + CO2  (cytosol)
   Genes: panD [b0131]

122. Pantothenate synthase (PANTS), EC 6.3.2.1
   Beta-Alanine + ATP + (R)-Pantoate => AMP + H+ + (R)-Pantothenate + Diphosphate  (cytosol)
   Genes: panC [b0133]

123. Pantothenate kinase (PNTK), EC 2.7.1.33
   ATP + (R)-Pantothenate => D-4'-Phosphopantothenate + ADP + H+  (cytosol)
   Genes: coaA [b3974]

124. Phosphopantothenate-cysteine ligase (PPNCL2), EC 6.3.2.5
   D-4'-Phosphopantothenate + CTP + L-Cysteine => N-((R)-4-Phosphopantothenoyl)-L-cysteine + CMP + H+ + Diphosphate  (cytosol)
   Genes: dfp [b3639]

125. Phosphopantothenoylcysteine decarboxylase (PPCDC), EC 4.1.1.36
   N-((R)-4-Phosphopantothenoyl)-L-cysteine + H+ => CO2 + Pantetheine 4'-phosphate  (cytosol)
   Genes: dfp [b3639]

126. Pantetheine-phosphate adenylyltransferase (PTPATi), EC 2.7.7.3
   ATP + H+ + Pantetheine 4'-phosphate => Dephospho-CoA + Diphosphate  (cytosol)
   Genes: coaD [b3634]

127. Dephospho-CoA kinase (DPCOAK), EC 2.7.1.24
   ATP + Dephospho-CoA => ADP + CoA + H+  (cytosol)
   Genes: coaE [b0103]

128. Triphosphoribosyl-dephospho-CoA synthase (TPRDCOAS), EC 2.4.2.52
   ATP + Dephospho-CoA => 2'-(5''-triphosphoribosyl)-3'-dephospho-CoA + Adenine  (cytosol)
   Genes: citG [b0613]

129. L-aspartate oxidase (ASPO3)
   L-Aspartate + Ubiquinone-8 => H+ + Iminoaspartate + Ubiquinol-8  (cytosol)
   Genes: nadB [b2574]

130. Quinolinate synthase (QULNS), EC 2.5.1.72
   Dihydroxyacetone phosphate + Iminoaspartate => 2 H2O + Phosphate + Quinolinate  (cytosol)
   Genes: nadA [b0750]

131. Nicotinate-nucleotide diphosphorylase (carboxylating) (NNDPR), EC 2.4.2.19
   2 H+ + 5-Phospho-alpha-D-ribose 1-diphosphate + Quinolinate => CO2 + Nicotinate D-ribonucleotide + Diphosphate  (cytosol)
   Genes: nadC [b0109]

132. Nicotinate-nucleotide dimethylbenzimidazole phosphoribosyltransferase (NNDMBRT), EC 2.4.2.21
   5,6-Dimethylbenzimidazole + Nicotinate D-ribonucleotide => N1-(5-Phospho-alpha-D-ribosyl)-5,6-dimethylbenzimidazole + H+ + Nicotinate  (cytosol)
   Genes: cobT [b1991]

133. Alpha-ribazole 5-phosphate phosphatase (RZ5PP), EC 3.1.3.73
   N1-(5-Phospho-alpha-D-ribosyl)-5,6-dimethylbenzimidazole + H2O => Phosphate + N1-(alpha-D-ribosyl)-5,6-dimethylbenzimidazole  (cytosol)
   Genes: cobC [b0638]

134. Adenosylcobalamin 5'-phosphate synthase (ADOCBLS), EC 2.7.8.26
   Adenosine-GDP-cobinamide + N1-(alpha-D-ribosyl)-5,6-dimethylbenzimidazole => Adenosylcobalamin + GMP + H+  (cytosol)
   Genes: cobS [b1992]

135. Cob(I)alamin adenosyltransferase (CBLAT), EC 2.5.1.17
   ATP + Cob(I)alamin + H+ <=> Adenosylcobalamin + Inorganic triphosphate  (cytosol)
   Genes: btuR [b1270]

136. Cobinamide adenyltransferase (CBIAT), EC 2.5.1.17
   ATP + Cobinamide + H+ <=> Adenosyl cobinamide + Inorganic triphosphate  (cytosol)
   Genes: btuR [b1270]

137. Adenosyl cobinamide kinase (ADOCBIK), EC 2.7.1.156
   Adenosyl cobinamide + ATP => Adenosyl cobinamide phosphate + ADP + H+  (cytosol)
   Genes: cobU [b1993]

138. Adenosyl cobinamide phosphate guanyltransferase (ACBIPGT), EC 2.7.7.62
   Adenosyl cobinamide phosphate + GTP + H+ => Adenosine-GDP-cobinamide + Diphosphate  (cytosol)
   Genes: cobU [b1993]

139. Nicotinic acid mononucleotide pyrophosphorylase (NAMNPP), EC 6.3.4.21
   ATP + H2O + Nicotinate + 5-Phospho-alpha-D-ribose 1-diphosphate => ADP + Nicotinate D-ribonucleotide + Phosphate + Diphosphate  (cytosol)
   Genes: pncB [b0931]

140. L-aspartate oxidase (ASPO4)
   L-Aspartate + Menaquinone 8 => H+ + Iminoaspartate + Menaquinol 8  (cytosol)
   Genes: nadB [b2574]

141. L-aspartate oxidase (ASPO5), EC 1.5.99
   L-Aspartate + Fumarate => H+ + Iminoaspartate + Succinate  (cytosol)
   Genes: nadB [b2574]

142. L-aspartate oxidase (ASPO6), EC 1.4.3.16
   L-Aspartate + O2 => H+ + Hydrogen peroxide + Iminoaspartate  (cytosol)
   Genes: nadB [b2574]

143. Biotin sulfoxide reductase (BSORx)
   D-biotin d-sulfoxide + H+ + NADH => Biotin + H2O + NAD+  (cytosol)
   Genes: bisC [b3551]

144. Biotin sulfoxide reductase (BSORy), EC 1.-.-.-
   D-biotin d-sulfoxide + H+ + NADPH => Biotin + H2O + NADP+  (cytosol)
   Genes: bisC [b3551]

145. Chorismate pyruvate lyase (CHRPL), EC 4.1.3.40
   Chorismate => 4-Hydroxybenzoate + Pyruvate  (cytosol)
   Genes: ubiC [b4039]

146. Cyclic pyranopterin monophosphate synthase (CPMPS), EC 4.1.99.18
   GTP + H2O => Cyclic pyranopterin monophosphate + Diphosphate  (cytosol)
   Genes: moaA [b0781] and moaC [b0783]

147. 3,4-Dihydroxy-2-butanone-4-phosphate synthase (DB4PS), EC 4.1.99.12
   D-Ribulose 5-phosphate => 3,4-dihydroxy-2-butanone 4-phosphate + Formate + H+  (cytosol)
   Genes: ribB [b3041]

148. Riboflavin synthase (RBFSa), EC 2.5.1.78, 2.5.1.9
   4-(1-D-Ribitylamino)-5-aminouracil + 3,4-dihydroxy-2-butanone 4-phosphate => 6,7-Dimethyl-8-(1-D-ribityl)lumazine + 2 H2O + Phosphate  (cytosol)
   Genes: ribC [b1662]

149. Riboflavin synthase (RBFSb), EC 2.5.1.9
   2 6,7-Dimethyl-8-(1-D-ribityl)lumazine => 4-(1-D-Ribitylamino)-5-aminouracil + Riboflavin  (cytosol)
   Genes: ribE [b0415]

150. Flavin reductase (FLVR), EC 1.5.1.30, 1.5.1.41
   H+ + NADPH + Riboflavin => NADP+ + Reduced riboflavin  (cytosol)
   Genes: fre [b3844] or (cysI [b2763] and cysJ [b2764])

151. Flavin reductase (NAD) (FLVRx), EC 1.5.1.36, 1.5.1.41
   H+ + NADH + Riboflavin => NAD+ + Reduced riboflavin  (cytosol)
   Genes: fre [b3844]

152. Riboflavin kinase (RBFK), EC 2.7.1.26
   ATP + Riboflavin => ADP + FMN + H+  (cytosol)
   Genes: ribF [b0025]

153. FMN adenylyltransferase (FMNAT), EC 2.7.7.2
   ATP + FMN + H+ => FAD + Diphosphate  (cytosol)
   Genes: ribF [b0025]

154. FMN reductase (FMNRx), EC 1.5.1.-, 1.5.1.36, 1.5.1.39
   FMN + H+ + NADH => Reduced FMN + NAD+  (cytosol)
   Genes: ssuE [b0937] or fre [b3844]

155. FMN reductase (FMNRx2), EC 1.5.1.-, 1.5.1.38, 1.5.1.39
   FMN + H+ + NADPH => Reduced FMN + NADP+  (cytosol)
   Genes: fre [b3844] or ssuE [b0937] or (cysI [b2763] and cysJ [b2764])

156. 2,3-dihydroxybenzoylserine hydrolase (DHBSH)
   2,3-dihydroxybenzoylserine + H2O => 2,3-Dihydroxybenzoate + L-Serine  (cytosol)

157. 2,3-dihydro-2,3-dihydroxybenzoate dehydrogenase (DHBD), EC 1.3.1.28
   2,3-Dihydro-2,3-dihydroxybenzoate + NAD+ <=> 2,3-Dihydroxybenzoate + H+ + NADH  (cytosol)
   Genes: entA [b0596]

158. 2,3-dihydroxybenzoate adenylate synthase (DHBS), EC 2.7.7.58
   2,3-Dihydroxybenzoate + ATP + H+ => (2,3-Dihydroxybenzoyl)adenylate + Diphosphate  (cytosol)
   Genes: entE [b0594]

159. Enterochelin synthase (ENTCS)
   3 (2,3-Dihydroxybenzoyl)adenylate + 3 L-seryl-AMP => 6 AMP + Enterochelin + 9 H+  (cytosol)
   Genes: entD [b0583]

160. (L-seryl)adenylate synthase (SERASr)
   ATP + H+ + L-Serine <=> Diphosphate + L-seryl-AMP  (cytosol)
   Genes: entF [b0586]

161. 1-Deoxy-D-xylulose kinase (DXYLK), EC 2.7.1
   ATP + 1-deoxy-D-xylulose => ADP + 1-deoxy-D-xylulose 5-phosphate + H+  (cytosol)
   Genes: xylB [b3564]

162. Erythrose 4-phosphate dehydrogenase (E4PD), EC 1.2.1.72
   D-Erythrose 4-phosphate + H2O + NAD+ <=> 4-Phospho-D-erythronate + 2 H+ + NADH  (cytosol)
   Genes: epd [b2927] or gapA [b1779]

163. Erythronate 4-phosphate (4per) dehydrogenase (PERD), EC 1.1.1.290
   4-Phospho-D-erythronate + NAD+ <=> H+ + NADH + 2-Oxo-3-hydroxy-4-phosphobutanoate  (cytosol)
   Genes: pdxB [b2320]

164. FAD reductase (FADRx), EC 1.5.1.36, 1.5.1.37, 1.5.1.45
   FAD + H+ + NADH => FADH2 + NAD+  (cytosol)
   Genes: fre [b3844]

165. FAD reductase (FADRx2), EC 1.5.1.30, 1.5.1.45
   FAD + H+ + NADPH => FADH2 + NADP+  (cytosol)
   Genes: cysI [b2763] and cysJ [b2764]

166. GDP diphosphokinase (GDPDPK), EC 2.7.6.5
   ATP + GDP => AMP + H+ + Guanosine 3',5'-bis(diphosphate)  (cytosol)
   Genes: relA [b2784] or spoT [b3650]

167. Guanosine-3',5'-bis(diphosphate) 3'-diphosphatase (PPGPPDP), EC 3.1.7.2
   H2O + Guanosine 3',5'-bis(diphosphate) => GDP + Diphosphate  (cytosol)
   Genes: spoT [b3650]

168. Glutathione hydralase (periplasmic) (GTHRDHpp), EC 3.4.19, 3.4.19.13
   Reduced glutathione + H2O => Cys-Gly + L-Glutamate  (periplasm)
   Genes: ggt [b3447]

169. GTP cyclohydrolase I (GTPCI), EC 3.5.4.16
   GTP + H2O => 2-Amino-4-hydroxy-6-(erythro-1,2,3-trihydroxypropyl)dihydropteridine triphosphate + Formate + H+  (cytosol)
   Genes: folE [b2153]

170. 6-carboxy-5,6,7,8-tetrahydropterin synthase (CPH4S), EC 4.1.2.50
   2-Amino-4-hydroxy-6-(erythro-1,2,3-trihydroxypropyl)dihydropteridine triphosphate + H2O => Acetaldehyde + 6-carboxy-5,6,7,8-tetrahydropterin + H+ + Inorganic triphosphate  (cytosol)
   Genes: queD [b2765]

171. 7-deaza-7-carboxyguanine synthase (CDGS), EC 4.3.99.3
   6-carboxy-5,6,7,8-tetrahydropterin + H+ => 7-deaza-7-carboxyguanine + Ammonium  (cytosol)

172. 7-cyano-7-carbaguanine synthase (CCGS), EC 6.3.4.20
   ATP + 7-deaza-7-carboxyguanine + Ammonium => ADP + H+ + H2O + Phosphate + 7-cyano-7-carbaguanine  (cytosol)
   Genes: queC [b0444]

173. 7-cyano-7-deazaguanine reductase (CDGR), EC 1.7.1.13
   3 H+ + 2 NADPH + 7-cyano-7-carbaguanine => 2 NADP+ + 7-aminomethyl-7-deazaguanine  (cytosol)
   Genes: queF [b2794]

174. Dihydroneopterin triphosphate 2'-epimerase (DHPTPE), EC 5.1.99.
   2-Amino-4-hydroxy-6-(erythro-1,2,3-trihydroxypropyl)dihydropteridine triphosphate <=> Dihydromonapterin-triphosphate  (cytosol)
   Genes: folX [b2303]

175. Dihydroneopterin triphosphate pyrophosphatase (DNTPPA), EC 3.6.1.67
   2-Amino-4-hydroxy-6-(erythro-1,2,3-trihydroxypropyl)dihydropteridine triphosphate + H2O => Dihydroneopterin monophosphate + H+ + Diphosphate  (cytosol)
   Genes: mutT [b0099] or nudB [b1865]

176. Dihydroneopterin monophosphate dephosphorylase (DNMPPA), EC 3.6.1, 3.6.1.-
   Dihydroneopterin monophosphate + H2O => Dihydroneopterin + Phosphate  (cytosol)

177. Dihydroneopterin aldolase reversible (DHNPA2r), EC 4.1.2.25
   Dihydroneopterin <=> 6-hydroxymethyl dihydropterin + Glycolaldehyde  (cytosol)
   Genes: folB [b3058]

178. 6-hydroxymethyl-dihydropterin pyrophosphokinase (HPPK2), EC 2.7.6.3
   6-hydroxymethyl dihydropterin + ATP => 6-hydroxymethyl-dihydropterin pyrophosphate + AMP + H+  (cytosol)
   Genes: folK [b0142]

179. Dihydroneopterin epimerase (DHNPTE)
   Dihydroneopterin <=> Dihydromonapterin  (cytosol)
   Genes: folB [b3058]

180. Dihydromonapterin reductase (DHMPTR)
   Dihydromonapterin + H+ + NADPH => NADP+ + Tetrahydromonapterin  (cytosol)
   Genes: folM [b1606]

181. GTP cyclohydrolase II (25drapp) (GTPCII2), EC 3.5.4.25
   GTP + 3 H2O => 2,5-Diamino-6-(ribosylamino)-4-(3H)-pyrimidinone 5'-phosphate + Formate + 2 H+ + Diphosphate  (cytosol)
   Genes: ribA [b1277]

182. Diaminohydroxyphosphoribosylaminopryrimidine deaminase (25drapp) (DHPPDA2), EC 3.5.4.26
   2,5-Diamino-6-(ribosylamino)-4-(3H)-pyrimidinone 5'-phosphate + H+ + H2O => 5-Amino-6-(5'-phosphoribosylamino)uracil + Ammonium  (cytosol)
   Genes: ribD [b0414]

183. 5-amino-6-(5-phosphoribosylamino)uracil reductase (APRAUR), EC 1.1.1.193
   5-Amino-6-(5'-phosphoribosylamino)uracil + H+ + NADPH => 5-Amino-6-(5'-phosphoribitylamino)uracil + NADP+  (cytosol)
   Genes: ribD [b0414]

184. Pyrimidine phosphatase (PMDPHT), EC 3.1.3.-, 3.1.3.104
   5-Amino-6-(5'-phosphoribitylamino)uracil + H2O => 4-(1-D-Ribitylamino)-5-aminouracil + Phosphate  (cytosol)

185. GTP diphosphokinase (GTPDPK), EC 2.7.6.5
   ATP + GTP => AMP + Guanosine 3'-diphosphate 5'-triphosphate + H+  (cytosol)
   Genes: relA [b2784]

186. Guanosine 3'-diphosphate 5'-triphosphate 3'-diphosphatase (GDPTPDP), EC 3.1.7.2
   Guanosine 3'-diphosphate 5'-triphosphate + H2O => GTP + Diphosphate  (cytosol)
   Genes: spoT [b3650]

187. Guanosine-5'-triphosphate,3'-diphosphate diphosphatase (GTPDPDP), EC 3.6.1.11, 3.6.1.40
   Guanosine 3'-diphosphate 5'-triphosphate + H2O => H+ + Phosphate + Guanosine 3',5'-bis(diphosphate)  (cytosol)
   Genes: gpp [b3779]

188. Hydroxyethylthiazole kinase (HETZK), EC 2.7.1.50
   4-Methyl-5-(2-hydroxyethyl)-thiazole + ATP => 4-Methyl-5-(2-phosphoethyl)-thiazole + ADP + H+  (cytosol)
   Genes: thiM [b2104]

189. Hydroxymethylpyrimidine kinase (ATP) (HMPK1), EC 2.7.1.49
   4-Amino-5-hydroxymethyl-2-methylpyrimidine + ATP => 4-Amino-2-methyl-5-phosphomethylpyrimidine + ADP + H+  (cytosol)
   Genes: thiD [b2103] or pdxK [b2418]

190. Isochorismate synthase (ICHORS_copy1), EC 5.4.4.2
   Chorismate <=> Isochorismate  (cytosol)
   Genes: menF [b2265]

191. Isochorismatase (ICHORT), EC 3.3.2.1
   H2O + Isochorismate => 2,3-Dihydro-2,3-dihydroxybenzoate + Pyruvate  (cytosol)
   Genes: entB [b0595]

192. Isochorismate synthase (ICHORS_copy2), EC 5.4.4.2
   Chorismate => Isochorismate  (cytosol)
   Genes: entC [b0593]

193. Lipoate-ATP adenylate transferase (LIPATPT), EC 2.7.7.63, 6.3.1.20
   ATP + Lipoate => Lipoyl-AMP + Diphosphate  (cytosol)
   Genes: lplA [b4386]

194. Lipoyl-adenylate protein ligase (LIPAMPL)
   Lipoyl-AMP => AMP + Lipoate (protein bound)  (cytosol)
   Genes: lplA [b4386]

195. Lipoyl(octanoyl) transferase (LIPOCT)
   H+ + Octanoyl-ACP (n-C8:0ACP) => Acyl carrier protein + Octanoate (protein bound)  (cytosol)
   Genes: lipB [b0630]

196. Malonyl-CoA methyltransferase (MALCOAMT)
   S-Adenosyl-L-methionine + Malonyl-CoA => S-Adenosyl-L-homocysteine + Malonyl-CoA methyl ester  (cytosol)
   Genes: bioC [b0777]

197. 3-Oxo-glutaryl-[ACP] methyl ester synthase (OGMEACPS)
   H+ + Malonyl-[acyl-carrier protein] + Malonyl-CoA methyl ester => CO2 + CoA + 3-Oxo-glutaryl-[acyl-carrier protein] methyl ester  (cytosol)
   Genes: fabH [b1091]

198. 3-Oxo-glutaryl-[ACP] methyl ester reductase (OGMEACPR)
   H+ + NADPH + 3-Oxo-glutaryl-[acyl-carrier protein] methyl ester => 3-Hydroxyglutaryl-[acyl-carrier protein] methyl ester + NADP+  (cytosol)
   Genes: fabG [b1093]

199. 3-Oxo-glutaryl-[ACP] methyl ester dehydratase (OGMEACPD), EC 4.2.1.59
   3-Hydroxyglutaryl-[acyl-carrier protein] methyl ester => Enoylglutaryl-[acyl-carrier protein] methyl ester + H2O  (cytosol)
   Genes: fabZ [b0180]

200. Enoylglutaryl-[ACP] methyl ester reductase (EGMEACPR), EC 1.3.1.10
   Enoylglutaryl-[acyl-carrier protein] methyl ester + H+ + NADPH => Glutaryl-[acyl-carrier protein] methyl ester + NADP+  (cytosol)
   Genes: fabI [b1288]

201. 3-Oxo-pimeloyl-[ACP] methyl ester synthase (OPMEACPS)
   Glutaryl-[acyl-carrier protein] methyl ester + H+ + Malonyl-[acyl-carrier protein] => Acyl carrier protein + CO2 + 3-Oxo-pimeloyl-[acyl-carrier protein] methyl ester  (cytosol)
   Genes: fabB [b2323]

202. 3-Oxo-pimeloyl-[ACP] methyl ester reductase (OPMEACPR)
   H+ + NADPH + 3-Oxo-pimeloyl-[acyl-carrier protein] methyl ester => 3-Hydroxypimeloyl-[acyl-carrier protein] methyl ester + NADP+  (cytosol)
   Genes: fabG [b1093]

203. 3-Oxo-pimeloyl-[ACP] methyl ester dehydratase (OPMEACPD), EC 4.2.1.59
   3-Hydroxypimeloyl-[acyl-carrier protein] methyl ester => Enoylpimeloyl-[acyl-carrier protein] methyl ester + H2O  (cytosol)
   Genes: fabZ [b0180]

204. Enoylpimeloyl-[ACP] methyl ester reductase (EPMEACPR), EC 1.3.1.10
   Enoylpimeloyl-[acyl-carrier protein] methyl ester + H+ + NADPH => NADP+ + Pimeloyl-[acyl-carrier protein] methyl ester  (cytosol)
   Genes: fabI [b1288]

205. Pimeloyl-[ACP] methyl ester esterase (PMEACPE), EC 3.1.1.85
   H2O + Pimeloyl-[acyl-carrier protein] methyl ester => Methanol + Pimeloyl-[acyl-carrier protein]  (cytosol)
   Genes: bioH [b3412]

206. 3-methyl-2-oxobutanoate hydroxymethyltransferase (MOHMT), EC 2.1.2.11
   3-Methyl-2-oxobutanoate + H2O + 5,10-Methylenetetrahydrofolate => 2-Dehydropantoate + 5,6,7,8-Tetrahydrofolate  (cytosol)
   Genes: panB [b0134]

207. 2-dehydropantoate 2-reductase (DPR), EC 1.1.1.169
   2-Dehydropantoate + H+ + NADPH => NADP+ + (R)-Pantoate  (cytosol)
   Genes: panE [b0425] or ilvC [b3774]

208. NAD diphosphatase (NADDP), EC 3.6.1.22, 3.6.1.9
   H2O + NAD+ => AMP + 2 H+ + NMN  (cytosol)
   Genes: nudC [b3996] or ligA [b2411]

209. Nicotinamide-nucleotide adenylyltransferase (NMNAT), EC 2.7.7.1, 2.7.7.18
   ATP + H+ + NMN => NAD+ + Diphosphate  (cytosol)
   Genes: nadR [b4390] or nadD [b0639]

210. Nicotinamide-nucleotide amidase (NMNDA), EC 3.5.1.42
   H2O + NMN => Ammonium + Nicotinate D-ribonucleotide  (cytosol)

211. NMN nucleosidase (NMNN), EC 3.2.2.14
   H2O + NMN => H+ + Nicotinamide + Alpha-D-Ribose 5-phosphate  (cytosol)

212. Nicotinamidase (NNAM), EC 3.5.1.19
   H2O + Nicotinamide => Nicotinate + Ammonium  (cytosol)
   Genes: pncA [b1768]

213. NAD kinase (NADK), EC 2.7.1.23
   ATP + NAD+ => ADP + H+ + NADP+  (cytosol)
   Genes: nadK [b2615]

214. NAD nucleosidase (NADN), EC 3.2.2.5, 3.2.2.6, 3.5.1.-
   H2O + NAD+ => ADPribose + H+ + Nicotinamide  (cytosol)

215. NADP phosphatase (NADPPPS), EC 3.1.3.-, 3.1.3.1, 3.1.3.2
   H2O + NADP+ => NAD+ + Phosphate  (cytosol)

216. NAD synthase (nh3) (NADS1), EC 6.3.1.5, 6.3.5.1
   ATP + Deamino-NAD+ + Ammonium => AMP + H+ + NAD+ + Diphosphate  (cytosol)
   Genes: nadE [b1740]

217. Octanoate non-lipoylated apo domain ligase (OCTNLL)
   ATP + H+ + Octanoate (n-C8:0) => AMP + Octanoate (protein bound) + Diphosphate  (cytosol)
   Genes: lplA [b4386]

218. Thiamine kinase (TMK), EC 2.7.1.89
   ATP + Thiamin => ADP + H+ + Thiamin monophosphate  (cytosol)
   Genes: thiK [b1106]

219. Tyrosine lyase (TYRL), EC 4.1.99.19
   S-Adenosyl-L-methionine + NADPH + L-Tyrosine => P-Cresol + 5'-Deoxyadenosine + Dehydroglycine + H+ + L-Methionine + NADP+  (cytosol)
   Genes: thiG [b3991]